KBase model GCF_000341385.1: Reactions with no subsystem (part 2 of 2)
Organism: Bartonella vinsonii subsp. berkhoffii str. Winnie
191 reactions and 144 genes.

reaction | equation | compartment | EC | gene rule | PMID
15-methyl-3-oxo-hexa-decanoyl-ACP:NADP+ oxidoreductase | NADPH + H+ + 15-methyl-3-oxo-hexa-decanoyl-ACP <=> NADP + 15-methyl-3-hydroxy-hexa-decanoyl-ACP | cytosol | 1.1.1.0 | BVWIN_RS02440 | -
15-methyl-3-hydroxy-hexa-decanoyl-ACP hydro-lyase | 15-methyl-3-hydroxy-hexa-decanoyl-ACP => H2O + 15-methyl-trans-hexa-dec-2-enoyl-ACP | cytosol | 4.2.1.0 | - | -
15-methyl-trans-hexa-dec-2-enoyl-ACP:NAD+ oxidoreductase (A-specific) | NADH + H+ + 15-methyl-trans-hexa-dec-2-enoyl-ACP => NAD + 15-methyl-hexa-decanoyl-ACP | cytosol | 1.3.1.0 | BVWIN_RS01685 and BVWIN_RS00590 | -
4-methyl-3-oxo-pentanoyl-ACP:NADP+ oxidoreductase | NADPH + H+ + 4-methyl-3-oxo-pentanoyl-ACP <=> NADP + 4-methyl-3-hydroxy-pentanoyl-ACP | cytosol | 1.1.1.0 | BVWIN_RS02440 | -
4-methyl-3-oxo-hexanoyl-ACP:NADP+ oxidoreductase | NADPH + H+ + 4-methyl-3-oxo-hexanoyl-ACP <=> NADP + 4-methyl-3-hydroxy-hexanoyl-ACP | cytosol | 1.1.1.0 | BVWIN_RS02440 | -
4-methyl-3-hydroxy-hexanoyl-ACP hydro-lyase | 4-methyl-3-hydroxy-hexanoyl-ACP => H2O + 4-methyl-trans-hex-2-enoyl-ACP | cytosol | 4.2.1.0 | - | -
4-methyl-trans-hex-2-enoyl-ACP:NAD+ oxidoreductase (A-specific) | NADH + H+ + 4-methyl-trans-hex-2-enoyl-ACP => NAD + 4-methyl-hexanoyl-ACP | cytosol | 1.3.1.0 | BVWIN_RS01685 and BVWIN_RS00590 | -
4-methyl-hexanoyl-ACP:malonyl-[acyl-carrier-protein] C-acyltransferase (decarboxylating) | Malonyl-acyl-carrierprotein- + 4-methyl-hexanoyl-ACP => CO2 + ACP + 6-methyl-3-oxo-octanoyl-ACP | cytosol | 2.3.1.0 | BVWIN_RS04260 and BVWIN_RS04360 and BVWIN_RS02450 | -
6-methyl-3-oxo-octanoyl-ACP:NADP+ oxidoreductase | NADPH + H+ + 6-methyl-3-oxo-octanoyl-ACP <=> NADP + 6-methyl-3-hydroxy-octanoyl-ACP | cytosol | 1.1.1.0 | BVWIN_RS02440 | -
6-methyl-3-hydroxy-octanoyl-ACP hydro-lyase | 6-methyl-3-hydroxy-octanoyl-ACP => H2O + 6-methyl-trans-oct-2-enoyl-ACP | cytosol | 4.2.1.0 | - | -
6-methyl-trans-oct-2-enoyl-ACP:NAD+ oxidoreductase (A-specific) | NADH + H+ + 6-methyl-trans-oct-2-enoyl-ACP => NAD + 6-methyl-octanoyl-ACP | cytosol | 1.3.1.0 | BVWIN_RS01685 and BVWIN_RS00590 | -
6-methyl-octanoyl-ACP:malonyl-[acyl-carrier-protein] C-acyltransferase (decarboxylating) | Malonyl-acyl-carrierprotein- + 6-methyl-octanoyl-ACP => CO2 + ACP + 8-methyl-3-oxo-decanoyl-ACP | cytosol | 2.3.1.0 | BVWIN_RS04260 and BVWIN_RS04360 and BVWIN_RS02450 | -
8-methyl-3-oxo-decanoyl-ACP:NADP+ oxidoreductase | NADPH + H+ + 8-methyl-3-oxo-decanoyl-ACP <=> NADP + 8-methyl-3-hydroxy-decanoyl-ACP | cytosol | 1.1.1.0 | BVWIN_RS02440 | -
8-methyl-3-hydroxy-decanoyl-ACP hydro-lyase | 8-methyl-3-hydroxy-decanoyl-ACP => H2O + 8-methyl-trans-dec-2-enoyl-ACP | cytosol | 4.2.1.0 | - | -
8-methyl-trans-dec-2-enoyl-ACP:NAD+ oxidoreductase (A-specific) | NADH + H+ + 8-methyl-trans-dec-2-enoyl-ACP => NAD + 8-methyl-decanoyl-ACP | cytosol | 1.3.1.0 | BVWIN_RS01685 and BVWIN_RS00590 | -
8-methyl-decanoyl-ACP:malonyl-[acyl-carrier-protein] C-acyltransferase (decarboxylating) | Malonyl-acyl-carrierprotein- + 8-methyl-decanoyl-ACP => CO2 + ACP + 10-methyl-3-oxo-dodecanoyl-ACP | cytosol | 2.3.1.0 | BVWIN_RS04260 and BVWIN_RS04360 and BVWIN_RS02450 | -
10-methyl-3-oxo-dodecanoyl-ACP:NADP+ oxidoreductase | NADPH + H+ + 10-methyl-3-oxo-dodecanoyl-ACP <=> NADP + 10-methyl-3-hydroxy-dodecanoyl-ACP | cytosol | 1.1.1.0 | BVWIN_RS02440 | -
10-methyl-3-hydroxy-dodecanoyl-ACP hydro-lyase | 10-methyl-3-hydroxy-dodecanoyl-ACP => H2O + 10-methyl-trans-dodec-2-enoyl-ACP | cytosol | 4.2.1.0 | - | -
10-methyl-trans-dodec-2-enoyl-ACP:NAD+ oxidoreductase (A-specific) | NADH + H+ + 10-methyl-trans-dodec-2-enoyl-ACP => NAD + 10-methyl-dodecanoyl-ACP | cytosol | 1.3.1.0 | BVWIN_RS01685 and BVWIN_RS00590 | -
10-methyl-dodecanoyl-ACP:malonyl-[acyl-carrier-protein] C-acyltransferase (decarboxylating) | Malonyl-acyl-carrierprotein- + 10-methyl-dodecanoyl-ACP => CO2 + ACP + 12-methyl-3-oxo-tetra-decanoyl-ACP | cytosol | 2.3.1.0 | BVWIN_RS04260 and BVWIN_RS04360 and BVWIN_RS02450 | -
12-methyl-3-oxo-tetra-decanoyl-ACP:NADP+ oxidoreductase | NADPH + H+ + 12-methyl-3-oxo-tetra-decanoyl-ACP <=> NADP + 12-methyl-3-hydroxy-tetra-decanoyl-ACP | cytosol | 1.1.1.0 | BVWIN_RS02440 | -
12-methyl-3-hydroxy-tetra-decanoyl-ACP hydro-lyase | 12-methyl-3-hydroxy-tetra-decanoyl-ACP => H2O + 12-methyl-trans-tetra-dec-2-enoyl-ACP | cytosol | 4.2.1.0 | - | -
12-methyl-trans-tetra-dec-2-enoyl-ACP:NAD+ oxidoreductase (A-specific) | NADH + H+ + 12-methyl-trans-tetra-dec-2-enoyl-ACP => NAD + 12-methyl-tetra-decanoyl-ACP | cytosol | 1.3.1.0 | BVWIN_RS01685 and BVWIN_RS00590 | -
12-methyl-tetra-decanoyl-ACP:malonyl-[acyl-carrier-protein] C-acyltransferase (decarboxylating) | Malonyl-acyl-carrierprotein- + 12-methyl-tetra-decanoyl-ACP => CO2 + ACP + 14-methyl-3-oxo-hexa-decanoyl-ACP | cytosol | 2.3.1.0 | BVWIN_RS04260 and BVWIN_RS04360 and BVWIN_RS02450 | -
14-methyl-3-oxo-hexa-decanoyl-ACP:NADP+ oxidoreductase | NADPH + H+ + 14-methyl-3-oxo-hexa-decanoyl-ACP <=> NADP + 14-methyl-3-hydroxy-hexa-decanoyl-ACP | cytosol | 1.1.1.0 | BVWIN_RS02440 | -
14-methyl-3-hydroxy-hexa-decanoyl-ACP hydro-lyase | 14-methyl-3-hydroxy-hexa-decanoyl-ACP => H2O + 14-methyl-trans-hexa-dec-2-enoyl-ACP | cytosol | 4.2.1.0 | - | -
14-methyl-trans-hexa-dec-2-enoyl-ACP:NAD+ oxidoreductase (A-specific) | NADH + H+ + 14-methyl-trans-hexa-dec-2-enoyl-ACP => NAD + 14-methyl-hexa-decanoyl-ACP | cytosol | 1.3.1.0 | BVWIN_RS01685 and BVWIN_RS00590 | -
citrate hydroxymutase | Citrate <=> Isocitrate | cytosol | 4.2.1.3 | BVWIN_RS00535 | -
DNA replication | => DNA replication | cytosol | - | BVWIN_RS03475 and BVWIN_RS00550 and BVWIN_RS03210 and BVWIN_RS00185 and BVWIN_RS07935 and BVWIN_RS04695 and BVWIN_RS04585 and BVWIN_RS01095 and BVWIN_RS04700 and BVWIN_RS03970 and BVWIN_RS03375 and BVWIN_RS05220 and BVWIN_RS03470 and BVWIN_RS07090 and BVWIN_RS05775 and BVWIN_RS03485 and BVWIN_RS00545 and BVWIN_RS04550 and BVWIN_RS05040 and BVWIN_RS03595 and BVWIN_RS05770 and BVWIN_RS07515 | -
aminopeptidase | H2O + gly-asp-L <=> Glycine + L-Aspartate | cytosol | 3.4.13.18 | BVWIN_RS03690 or BVWIN_RS02185 or BVWIN_RS00955 | -
Gly-Phe aminopeptidase | H2O + Gly-Phe <=> Glycine + L-Phenylalanine | cytosol | 3.4.11.2 | BVWIN_RS03690 or BVWIN_RS02185 or BVWIN_RS00955 | -
aminopeptidase | H2O + L-alanylglycine <=> Glycine + L-Alanine | cytosol | 3.4.13.18 | BVWIN_RS03690 or BVWIN_RS02185 or BVWIN_RS00955 | -
Gly-Try aminopeptidase | H2O + Gly-Tyr <=> Glycine + L-Tyrosine | cytosol | 3.4.11.2 | BVWIN_RS03690 or BVWIN_RS02185 or BVWIN_RS00955 | -
aminopeptidase | H2O + Gly-Gln <=> Glycine + L-Glutamine | cytosol | 3.4.13.18 | BVWIN_RS03690 or BVWIN_RS02185 or BVWIN_RS00955 | -
Gly-Cys aminopeptidase | H2O + Gly-Cys <=> Glycine + L-Cysteine | cytosol | 3.4.11.2 | BVWIN_RS03690 or BVWIN_RS02185 or BVWIN_RS00955 | -
methionyl aminopeptidase | H2O + gly-glu-L <=> L-Glutamate + Glycine | cytosol | - | BVWIN_RS03690 or BVWIN_RS02185 or BVWIN_RS00955 | -
10-Formyltetrahydrofolate:L-glutamate ligase (ADP-forming) | ATP + L-Glutamate + 10-Formyltetrahydrofolate => ADP + Phosphate + H+ + 10-Formyl-THF-L-glutamate | cytosol | 6.3.2.12, 6.3.2.17 | BVWIN_RS00155 | -
methionyl aminopeptidase | H2O + ala-L-glu-L <=> L-Glutamate + L-Alanine | cytosol | - | BVWIN_RS03690 or BVWIN_RS02185 or BVWIN_RS00955 | -
4-Hydroxy-L-glutamate:2-oxoglutarate aminotransferase | 2-Oxoglutarate + 4-Hydroxy-L-glutamate <=> L-Glutamate + 4-Hydroxy-2-oxoglutarate | cytosol | 2.6.1.23 | BVWIN_RS05280 | -
methionyl aminopeptidase | H2O + ala-L-Thr-L <=> L-Alanine + L-Threonine | cytosol | - | BVWIN_RS03690 or BVWIN_RS02185 or BVWIN_RS00955 | -
aminopeptidase | H2O + Ala-Gln <=> L-Alanine + L-Glutamine | cytosol | 3.4.13.18 | BVWIN_RS03690 or BVWIN_RS02185 or BVWIN_RS00955 | -
aminopeptidase | H2O + ala-L-asp-L <=> L-Alanine + L-Aspartate | cytosol | 3.4.13.18 | BVWIN_RS03690 or BVWIN_RS02185 or BVWIN_RS00955 | -
aminopeptidase | H2O + Ala-His <=> L-Alanine + L-Histidine | cytosol | 3.4.13.18 | BVWIN_RS03690 or BVWIN_RS02185 or BVWIN_RS00955 | -
methionyl aminopeptidase | H2O + H+ + met-L-ala-L <=> L-Alanine + L-Methionine | cytosol | - | BVWIN_RS03690 or BVWIN_RS02185 or BVWIN_RS00955 | -
aminopeptidase | H2O + Gly-Met <=> Glycine + L-Methionine | cytosol | 3.4.13.18 | BVWIN_RS03690 or BVWIN_RS02185 or BVWIN_RS00955 | -
Gly-Leu aminopeptidase | H2O + Gly-Leu <=> Glycine + L-Leucine | cytosol | 3.4.11.2 | BVWIN_RS03690 or BVWIN_RS02185 or BVWIN_RS00955 | -
methionyl aminopeptidase | H2O + gly-asn-L <=> Glycine + L-Asparagine | cytosol | - | BVWIN_RS03690 or BVWIN_RS02185 or BVWIN_RS00955 | -
para-aminobenzoate synthetase component II | L-Glutamine + Chorismate => Pyruvate + L-Glutamate + H+ + ABEE | cytosol | - | - | -
2-Acetolactate pyruvate-lyase (carboxylating) | TPP + ALCTT <=> Pyruvate + 2-Hydroxyethyl-ThPP | cytosol | 2.2.1.6 | BVWIN_RS03275 | -
(S)-2-Aceto-2-hydroxybutanoate pyruvate-lyase (carboxylating) | 2-Oxobutyrate + 2-Hydroxyethyl-ThPP <=> TPP + 2-Aceto-2-hydroxybutanoate | cytosol | 2.2.1.6 | BVWIN_RS03275 | -
NAD kinase (dTTP) | NAD + TTP <=> NADP + H+ + dTDP | cytosol | 2.7.1.23 | BVWIN_RS02070 | -
methionyl aminopeptidase | H2O + gly-pro-L => Glycine + L-Proline | cytosol | - | BVWIN_RS03690 or BVWIN_RS02185 or BVWIN_RS00955 | -
FACOAL150(anteiso) | ATP + CoA + fa4 => PPi + AMP + fa4coa | cytosol | 6.2.1.3 | BVWIN_RS06905 | -
NCAIR synthetase and NCAIR mutase | ATP + H2CO3 + AIR => ADP + Phosphate + H+ + 5'-Phosphoribosyl-4-carboxy-5-aminoimidazole | cytosol | - | BVWIN_RS06910 and BVWIN_RS06900 | -
14-methyl-trans-pentadec-2-enoyl-ACP:NAD+ oxidoreductase (A-specific) | NADH + H+ + 14-methyl-trans-pentadec-2-enoyl-ACP => NAD + 14-methyl-pentadecanoyl-ACP | cytosol | 1.3.1.0 | BVWIN_RS01685 and BVWIN_RS00590 | -
4-amino-5-hydroxymethyl-2-methylpyrimidine synthetase | H2O + AIR <=> 0.5 O2 + Phosphate + H+ + Glycolaldehyde + Toxopyrimidine | cytosol | - | BVWIN_RS02220 | -
Acetyl-CoA:carbon-dioxide ligase (ADP-forming) | Acetyl-CoA + Carboxybiotin-carboxyl-carrier protein => Malonyl-CoA + Holo-[carboxylase] | cytosol | 6.4.1.2 | BVWIN_RS00160 and BVWIN_RS08045 | -
10-methyl-trans-undec-2-enoyl-ACP:NAD+ oxidoreductase (A-specific) | NADH + H+ + 10-methyl-trans-undec-2-enoyl-ACP => NAD + 10-methyl-undecanoyl-ACP | cytosol | 1.3.1.0 | BVWIN_RS01685 and BVWIN_RS00590 | -
10-methyl-undecanoyl-ACP:malonyl-[acyl-carrier-protein] C-acyltransferase (decarboxylating) | Malonyl-acyl-carrierprotein- + 10-methyl-undecanoyl-ACP => CO2 + ACP + 12-methyl-3-oxo-tridecanoyl-ACP | cytosol | 2.3.1.0 | BVWIN_RS04260 and BVWIN_RS04360 and BVWIN_RS02450 | -
12-methyl-3-oxo-tridecanoyl-ACP:NADP+ oxidoreductase | NADPH + H+ + 12-methyl-3-oxo-tridecanoyl-ACP <=> NADP + 12-methyl-3-hydroxy-tridecanoyl-ACP | cytosol | 1.1.1.0 | BVWIN_RS02440 | -
6-methyl-trans-hept-2-enoyl-ACP:NAD+ oxidoreductase (A-specific) | NADH + H+ + 6-methyl-trans-hept-2-enoyl-ACP => NAD + 6-methyl-heptanoyl-ACP | cytosol | 1.3.1.0 | BVWIN_RS01685 and BVWIN_RS00590 | -
6-methyl-heptanoyl-ACP:malonyl-[acyl-carrier-protein] C-acyltransferase (decarboxylating) | Malonyl-acyl-carrierprotein- + 6-methyl-heptanoyl-ACP => CO2 + ACP + 8-methyl-3-oxo-nonanoyl-ACP | cytosol | 2.3.1.0 | BVWIN_RS04260 and BVWIN_RS04360 and BVWIN_RS02450 | -
8-methyl-3-oxo-nonanoyl-ACP:NADP+ oxidoreductase | NADPH + H+ + 8-methyl-3-oxo-nonanoyl-ACP <=> NADP + 8-methyl-3-hydroxy-nonanoyl-ACP | cytosol | 1.1.1.0 | BVWIN_RS02440 | -
guanylate kinase (GMP:dATP) | H+ + dATP + GMP <=> GDP + dADP | cytosol | - | BVWIN_RS02460 | -
RNA transcription | => RNA transcription | cytosol | - | BVWIN_RS07750 and BVWIN_RS05645 and BVWIN_RS02310 and BVWIN_RS02830 and BVWIN_RS02825 and BVWIN_RS04770 and BVWIN_RS05425 and BVWIN_RS05215 and BVWIN_RS01020 | -
aldehyde dehydrogenase (aminoacetaldehyde, NAD) | H2O + NAD + Aminoacetaldehyde => NADH + Glycine + 2 H+ | cytosol | - | BVWIN_RS01440 | -
aminopeptidase | H2O + Ala-Leu => L-Alanine + L-Leucine | cytosol | 3.4.13.18 | BVWIN_RS03690 or BVWIN_RS02185 or BVWIN_RS00955 | -
FACOAL170(anteiso) | ATP + CoA + fa12 => PPi + AMP + fa12coa | cytosol | 6.2.1.3 | BVWIN_RS06905 | -
2-octaprenyl-6-methoxyphenol hydroxylase | O2 + 2-Octaprenyl-6-methoxyphenol => H2O + 2-Octaprenyl-6-methoxy-1,4-benzoquinone | cytosol | - | BVWIN_RS04005 | -
Protein biosynthesis | => Protein biosynthesis | cytosol | - | BVWIN_RS04775 and BVWIN_RS07340 and BVWIN_RS04800 and BVWIN_RS04865 and BVWIN_RS07795 and BVWIN_RS03635 and BVWIN_RS04810 and BVWIN_RS00615 and BVWIN_RS00340 and BVWIN_RS04815 and BVWIN_RS07530 and BVWIN_RS04860 and BVWIN_RS04830 and BVWIN_RS04870 and BVWIN_RS04855 and BVWIN_RS00380 and BVWIN_RS04765 and BVWIN_RS03710 and BVWIN_RS07450 and BVWIN_RS02750 and BVWIN_RS00655 and BVWIN_RS03365 and BVWIN_RS06620 and BVWIN_RS02355 and BVWIN_RS04845 and BVWIN_RS04780 and BVWIN_RS06675 and BVWIN_RS01215 and BVWIN_RS03585 and BVWIN_RS04805 and BVWIN_RS02420 and BVWIN_RS04895 and BVWIN_RS03975 and BVWIN_RS05640 and BVWIN_RS04915 and BVWIN_RS04885 and BVWIN_RS07830 and BVWIN_RS04835 and BVWIN_RS04825 and BVWIN_RS00390 and BVWIN_RS04795 and BVWIN_RS00650 and BVWIN_RS04880 and BVWIN_RS04875 and BVWIN_RS04950 and BVWIN_RS02820 and BVWIN_RS04850 and BVWIN_RS02810 and BVWIN_RS03630 and BVWIN_RS00540 and BVWIN_RS01605 and BVWIN_RS04245 and BVWIN_RS04840 and BVWIN_RS04555 and BVWIN_RS06920 and BVWIN_RS02405 and BVWIN_RS00990 and BVWIN_RS02025 and BVWIN_RS01600 and BVWIN_RS04625 and BVWIN_RS07200 and BVWIN_RS04820 and BVWIN_RS00375 and BVWIN_RS07745 and BVWIN_RS04060 and BVWIN_RS02575 and BVWIN_RS02415 and BVWIN_RS02815 and BVWIN_RS04910 and BVWIN_RS00385 and BVWIN_RS03360 and BVWIN_RS04745 and BVWIN_RS01930 and BVWIN_RS04890 | -
2-Acetolactate methylmutase | ALCTT <=> 2-Oxo-3-hydroxyisovalerate | cytosol | 5.4.99.3 | BVWIN_RS03315 | -
3-Oxooctodecanoyl-ACP:malonyl-[acyl-carrier-protein] C-acyltransferase (decarboxylating) | hexadecanoyl-acp + Malonyl-acyl-carrierprotein- => CO2 + ACP + 3-Oxooctodecanoyl-ACP | cytosol | 2.3.1.0 | BVWIN_RS04260 and BVWIN_RS04360 and BVWIN_RS02450 | -
3-Hydroxyoctodecanoyl-ACP:NADP+ oxidoreductase | NADPH + H+ + 3-Oxooctodecanoyl-ACP <=> NADP + 3-Hydroxyoctodecanoyl-ACP | cytosol | 1.1.1.0 | BVWIN_RS02440 | -
rxn04132 | H2O + 5-Hydroxyisourate => CO2 + H+ + (R)-Allantoin | cytosol | - | - | -
FACOAL140(ISO) | ATP + CoA + fa1 => PPi + AMP + fa1coa | cytosol | 6.2.1.3 | BVWIN_RS06905 | -
4-methyl-trans-pent-2-enoyl-ACP:NAD+ oxidoreductase (A-specific) | NADH + H+ + 4-methyl-trans-pent-2-enoyl-ACP => NAD + 4-methyl-pentanoyl-ACP | cytosol | 1.3.1.0 | BVWIN_RS01685 and BVWIN_RS00590 | -
4-methyl-pentanoyl-ACP:malonyl-[acyl-carrier-protein] C-acyltransferase (decarboxylating) | Malonyl-acyl-carrierprotein- + 4-methyl-pentanoyl-ACP => CO2 + ACP + 6-methyl-3-oxo-heptanoyl-ACP | cytosol | 2.3.1.0 | BVWIN_RS04260 and BVWIN_RS04360 and BVWIN_RS02450 | -
6-methyl-3-oxo-heptanoyl-ACP:NADP+ oxidoreductase | NADPH + H+ + 6-methyl-3-oxo-heptanoyl-ACP <=> NADP + 6-methyl-3-hydroxy-heptanoyl-ACP | cytosol | 1.1.1.0 | BVWIN_RS02440 | -
12-methyl-trans-tridec-2-enoyl-ACP:NAD+ oxidoreductase (A-specific) | NADH + H+ + 12-methyl-trans-tridec-2-enoyl-ACP => NAD + 12-methyl-tridecanoyl-ACP | cytosol | 1.3.1.0 | BVWIN_RS01685 and BVWIN_RS00590 | -
12-methyl-tridecanoyl-ACP:malonyl-[acyl-carrier-protein] C-acyltransferase (decarboxylating) | Malonyl-acyl-carrierprotein- + 12-methyl-tridecanoyl-ACP => CO2 + ACP + 14-methyl-3-oxo-pentadecanoyl-ACP | cytosol | 2.3.1.0 | BVWIN_RS04260 and BVWIN_RS04360 and BVWIN_RS02450 | -
14-methyl-3-oxo-pentadecanoyl-ACP:NADP+ oxidoreductase | NADPH + H+ + 14-methyl-3-oxo-pentadecanoyl-ACP <=> NADP + 14-methyl-3-hydroxy-pentadecanoyl-ACP | cytosol | 1.1.1.0 | BVWIN_RS02440 | -
glycerol-3-phosphate: acyl-coa acyltransferase (16:0) | H+ + Glycerol-3-phosphate + Palmitoyl-CoA => CoA + 1-hexadecanoyl-sn-glycerol 3-phosphate | cytosol | 2.3.1.15 | BVWIN_RS03605 and BVWIN_RS04265 | -
palmitoyl-1-acylglycerol-3-phosphate O-acyltransferase | Palmitoyl-CoA + 1-hexadecanoyl-sn-glycerol 3-phosphate => CoA + 1,2-dihexadecanoyl-sn-glycerol 3-phosphate | cytosol | 2.3.1.51 | BVWIN_RS08025 | -
FACOAL170(ISO) | ATP + CoA + fa11 => PPi + AMP + fa11coa | cytosol | 6.2.1.3 | BVWIN_RS06905 | -
D-glucose-6-phosphate aldose-ketose-isomerase | D-glucose-6-phosphate <=> D-fructose-6-phosphate | cytosol | 5.3.1.9 | BVWIN_RS00640 | -
FACOAL150(ISO) | ATP + CoA + fa3 => PPi + AMP + fa3coa | cytosol | 6.2.1.3 | BVWIN_RS06905 | -
Dihydrolipoamide:NAD+ oxidoreductase | NAD + Dihydrolipoamide <=> NADH + H+ + Lipoamide | cytosol | 1.8.1.4 | BVWIN_RS08120 or BVWIN_RS02665 | -
8-methyl-trans-non-2-enoyl-ACP:NAD+ oxidoreductase (A-specific) | NADH + H+ + 8-methyl-trans-non-2-enoyl-ACP => NAD + 8-methyl-nonanoyl-ACP | cytosol | 1.3.1.0 | BVWIN_RS01685 and BVWIN_RS00590 | -
8-methyl-nonanoyl-ACP:malonyl-[acyl-carrier-protein] C-acyltransferase (decarboxylating) | Malonyl-acyl-carrierprotein- + 8-methyl-nonanoyl-ACP => CO2 + ACP + 10-methyl-3-oxo-undecanoyl-ACP | cytosol | 2.3.1.0 | BVWIN_RS04260 and BVWIN_RS04360 and BVWIN_RS02450 | -
10-methyl-3-oxo-undecanoyl-ACP:NADP+ oxidoreductase | NADPH + H+ + 10-methyl-3-oxo-undecanoyl-ACP <=> NADP + 10-methyl-3-hydroxy-undecanoyl-ACP | cytosol | 1.1.1.0 | BVWIN_RS02440 | -
rxn04133 | H2O + 5-Hydroxyisourate => CO2 + H+ + Allantoin | cytosol | - | - | -
protein-dithiol:NADP+ oxidoreductase | NADP + Protein dithiol <=> NADPH + H+ + Protein disulfide | cytosol | 1.8.1.8 | BVWIN_RS05750 | -
trans-Octodec-2-enoyl-ACP:NAD+ oxidoreductase (A-specific) | NADH + H+ + trans-Octodec-2-enoyl-ACP => NAD + Octodecanoyl-ACP | cytosol | 1.3.1.0 | BVWIN_RS01685 and BVWIN_RS00590 | -
4-hydroxy-benzyl-alcohol dehydrogenase | NAD + 4-Hydroxy-benzylalcohol => NADH + H+ + p-Hydroxybenzaldehyde | cytosol | - | - | -
L-Arginine,NADPH:oxygen oxidoreductase (nitric-oxide-forming) | 2 H2O + NADP + H+ + 2 Citrulline + 2 NO => NADPH + 3 O2 + 2 L-Arginine | cytosol | 1.14.13.39 | - | -
rxn12008 | Isopentenyldiphosphate + all-trans-Heptaprenyl diphosphate => PPi + H+ + Farnesylfarnesylgeraniol | cytosol | 2.5.1.- | - | -
Adenosine 3',5'-bisphosphate 3'-phosphohydrolase | H2O + Adenosine 3-5-bisphosphate => Phosphate + AMP | cytosol | 3.1.3.7 | - | -
rxn00050 | 2 Hydantoin-propionate => O2 + 2 H+ + 2 4-Imidazolone-5-propanoate | cytosol | 1.14.13.- | - | -
L-serine:NAD+ oxidoreductase (deaminating) | NADH + NH3 + H+ + Hydroxypyruvate => H2O + NAD + L-Serine | cytosol | 1.4.1.7 | - | -
menaquinone biosynthesis protein-related | 2-Oxoglutarate + H+ + Isochorismate => CO2 + Pyruvate + SHCHC | cytosol | 2.5.1.64, 4.1.1.71, 4.1.3.- | - | -
S-Adenosyl-L-methionine:tRNA (uracil-5-)-methyltransferase | S-Adenosyl-homocysteine + H+ + tRNA TpsiC => S-Adenosyl-L-methionine + tRNA UpsiC | cytosol | 2.1.1.35 | - | -
Spermidine synthase | S-Adenosyl-L-methionine + Putrescine => CO2 + 5-Methylthioadenosine + Spermidine | cytosol | - | - | -
S-Adenosyl-L-methionine hydrolase | H+ + 5-Methylthioadenosine + L-Homoserine => H2O + S-Adenosyl-L-methionine | cytosol | 3.3.1.2 | - | -
5,10-Methylenetetrahydrofolate:tRNA-UpsiC (uracil-5-)-methyltransferase | 5-10-Methylenetetrahydrofolate + FADH2 + tRNA UpsiC => FAD + H+ + Tetrahydrofolate + tRNA TpsiC | cytosol | 2.1.1.74 | - | -